AGORA2 Staphylococcus aureus subsp aureus C427: Pyrimidine synthesis
Organism: Staphylococcus aureus subsp aureus C427
23 reactions and 14 genes.

1. Carbamoyl-Phosphate Synthase (Glutamine-Hydrolysing) (CBPS), EC 6.3.5.5
   2 ATP + L-glutamine + H2O + Bicarbonate => 2 ADP + Carbamoyl phosphate + L-glutamate + 2 H+ + phosphate  (cytosol)
   Genes: 585151.3.1116_4.peg or 585151.3.1117_1.peg

2. aspartate carbamoyltransferase (ASPCT), EC 2.1.3.2
   L-aspartate + Carbamoyl phosphate => N-Carbamoyl-L-aspartate + H+ + phosphate  (cytosol)
   Genes: 585151.3.1114_5.peg

3. Dihydroorotase (DHORTS), EC 3.5.2.3
   (S)-dihydroorotate + H2O <=> N-Carbamoyl-L-aspartate + H+  (cytosol)
   Genes: 585151.3.1115_6.peg

4. CTP Synthase (Glutamine) (CTPS2), EC 6.3.4.2
   ATP + L-glutamine + H2O + UTP => ADP + CTP + L-glutamate + 2 H+ + phosphate  (cytosol)
   Genes: 585151.3.1842_19.peg

5. dihydoorotic acid dehydrogenase (quinone8) (DHORD2), EC 1.3.5.2
   (S)-dihydroorotate + Ubiquinone-8 => Orotate + Ubiquinol-8  (cytosol)
   Genes: 585151.3.2581_12.peg

6. Orotidine-5-phosphate pyrophosphate phosphoribosyltransferase (OROTPT), EC 2.4.2.10
   Orotate + 5-Phospho-alpha-D-ribose 1-diphosphate => Orotidine 5-phosphate + Diphosphate  (cytosol)
   Genes: 585151.3.1119_13.peg

7. Orotidine-5-Phosphate Decarboxylase (OMPDC), EC 4.1.1.23
   H+ + Orotidine 5-phosphate => CO2 + UMP  (cytosol)
   Genes: 585151.3.1118_14.peg

8. dihydroorotic acid (menaquinone-8) (DHORD5), EC 1.3.5.2
   (S)-dihydroorotate + Menaquinone 8 => Menaquinol 8 + Orotate  (cytosol)
   Genes: 585151.3.2581_12.peg

9. Uridine Kinase (ATP:Uridine) (URIK1), EC 2.7.1.213, 2.7.1.48
   ATP + Uridine => ADP + H+ + UMP  (cytosol)
   Genes: SASG_RS10430

10. cytidine kinase (dCTP:Cytidine) (URIK10), EC 2.7.1.48
   Cytidine + dCTP => CMP + dCDP + H+  (cytosol)
   Genes: SASG_RS10430

11. cytidine kinase (dUTP:Cytidine) (URIK11), EC 2.7.1.48
   Cytidine + dUTP => CMP + dUDP + H+  (cytosol)
   Genes: SASG_RS10430

12. cytidine kinase (dATP:Cytidine) (URIK12), EC 2.7.1.48
   Cytidine + dATP => CMP + dADP + H+  (cytosol)
   Genes: SASG_RS10430

13. cytidine kinase (dGTP:Cytidine) (URIK13), EC 2.7.1.48
   Cytidine + dGTP => CMP + dGDP + H+  (cytosol)
   Genes: SASG_RS10430

14. cytidine kinase (dTTP:Cytidine) (URIK14), EC 2.7.1.48
   Cytidine + dTTP => CMP + dTDP + H+  (cytosol)
   Genes: SASG_RS10430

15. uridine kinase (GTP:Uridine) (URIK2), EC 2.7.1.48
   GTP + Uridine => GDP + H+ + UMP  (cytosol)
   Genes: SASG_RS10430

16. uridine kinase (ITP:Uridine) (URIK3), EC 2.7.1.48
   ITP(3-) + Uridine => H+ + IDP(3-) + UMP  (cytosol)
   Genes: SASG_RS10430

17. uridine kinase (UTP:Uridine) (URIK4), EC 2.7.1.48
   Uridine + UTP => H+ + UDP + UMP  (cytosol)
   Genes: SASG_RS10430

18. uridine kinase (dCTP:Uridine) (URIK5), EC 2.7.1.48
   dCTP + Uridine => dCDP + H+ + UMP  (cytosol)
   Genes: SASG_RS10430

19. uridine kinase (dUTP:Uridine) (URIK6), EC 2.7.1.48
   dUTP + Uridine => dUDP + H+ + UMP  (cytosol)
   Genes: SASG_RS10430

20. uridine kinase (dATP:Uridine) (URIK7), EC 2.7.1.48
   dATP + Uridine => dADP + H+ + UMP  (cytosol)
   Genes: SASG_RS10430

21. uridine kinase (dGTP:Uridine) (URIK8), EC 2.7.1.48
   dGTP + Uridine => dGDP + H+ + UMP  (cytosol)
   Genes: SASG_RS10430

22. uridine kinase (dTTP:Uridine) (URIK9), EC 2.7.1.48
   dTTP + Uridine => dTDP + H+ + UMP  (cytosol)
   Genes: SASG_RS10430

23. yUMP synthetase (YUMPS), EC 4.2.1.70
   alpha-D-Ribose 5-phosphate + uracil <=> H2O + Pseudouridine 5-phosphate  (cytosol)
   Genes: (SASG_RS08440 and SASG_RS13930) or (unknown gene and SASG_RS09855 and SASG_RS11065 and unknown gene and SASG_RS08070 and unknown gene)